filtered-Reactions.tbl (DriesClose/Validation-PaRMMoSaHN): fatty acid beta-oxidation (peroxisome, yeast)
Organism: an organism or community that the file does not name
24 reactions and 2 genes.

1. Succinyl-CoA:acetyl-CoA C-acyltransferase, EC 2.3.1.9, 2.3.1.16
   CoA + 3-Oxoadipyl-CoA → Acetyl-CoA + Succinyl-CoA  (cytosol)
   Genes: OCPOBL_18985

2. acetyl-CoA:propanoyl-CoA 2-C-acetyltransferase, EC 2.3.1.9, 2.3.1.16
   Acetyl-CoA + Propionyl-CoA ⇌ CoA + 2-Methylacetoacetyl-CoA  (cytosol)
   Genes: OCPOBL_18985

3. butanoyl-CoA:acetyl-CoA C-butanoyltransferase, EC 2.3.1.9, 2.3.1.16
   Acetyl-CoA + Butyryl-CoA ⇌ CoA + 3-Oxohexanoyl-CoA  (cytosol)
   Genes: OCPOBL_18985

4. Octanoyl-CoA:acetyl-CoA C-acyltransferase, EC 2.3.1.9, 2.3.1.16
   Acetyl-CoA + Octanoyl-CoA ⇌ CoA + 3-Oxodecanoyl-CoA  (cytosol)
   Genes: OCPOBL_18985

5. myristoyl-CoA:acetylCoA C-myristoyltransferase, EC 2.3.1.9, 2.3.1.16
   Acetyl-CoA + Myristoyl-CoA ⇌ CoA + 3-Oxopalmitoyl-CoA  (cytosol)
   Genes: OCPOBL_18985

6. Decanoyl-CoA:acetyl-CoA C-acyltransferase, EC 2.3.1.9, 2.3.1.16
   Acetyl-CoA + Decanoyl-CoA ⇌ CoA + 3-Oxododecanoyl-CoA  (cytosol)
   Genes: OCPOBL_18985

7. Hexanoyl-CoA:acetyl-CoA C-acyltransferase, EC 2.3.1.9, 2.3.1.16
   Acetyl-CoA + Hexanoyl-CoA ⇌ CoA + 3-Oxooctanoyl-CoA  (cytosol)
   Genes: OCPOBL_18985

8. rxn03796, EC 2.3.1.9, 2.3.1.16
   CoA + Benzoyl acetyl-CoA ⇌ H+ + Acetyl-CoA + Benzoyl-CoA  (cytosol)
   Genes: OCPOBL_18985

9. Acyl-CoA:acetyl-CoA C-acyltransferase, EC 2.3.1.9, 2.3.1.16
   Acetyl-CoA + Acyl-CoA ⇌ CoA + 3-Oxoacyl-CoA  (cytosol)
   Genes: OCPOBL_18985

10. Lauroyl-CoA:acetyl-CoA C-acyltransferase, EC 2.3.1.9, 2.3.1.16
   Acetyl-CoA + Lauroyl-CoA ⇌ CoA + 3-Oxotetradecanoyl-CoA  (cytosol)
   Genes: OCPOBL_18985

11. rxn07681, EC 2.3.1.9, 2.3.1.16
   Acetyl-CoA + OPC6-CoA ⇌ CoA + 3-Oxo-OPC8-CoA  (cytosol)
   Genes: OCPOBL_18985

12. rxn07685, EC 2.3.1.9, 2.3.1.16
   Acetyl-CoA + OPC4-CoA ⇌ CoA + 3-Oxo-OPC6-CoA  (cytosol)
   Genes: OCPOBL_18985

13. rxn07689, EC 2.3.1.9, 2.3.1.16
   Acetyl-CoA + (+)-7-Isojasmonic acid CoA ⇌ CoA + 3-Oxo-OPC4-CoA  (cytosol)
   Genes: OCPOBL_18985

14. rxn07727, EC 2.3.1.9, 2.3.1.16
   Acetyl-CoA + (4Z,7Z,10Z,13Z,16Z,19Z)-Docosahexaenoyl-CoA ⇌ CoA + (6Z,9Z,12Z,15Z,18Z,21Z)-3-Oxotetracosahexa-6,9,12,15,18,21-enoyl-CoA  (cytosol)
   Genes: OCPOBL_18985

15. rxn07743, EC 2.3.1.9, 2.3.1.16
   Acetyl-CoA + (4Z,7Z,10Z,13Z,16Z)-Docosapentaenoyl-CoA ⇌ CoA + (6Z,9Z,12Z,15Z,18Z)-3-Oxotetracosapenta-6,9,12,15,18-enoyl-CoA  (cytosol)
   Genes: OCPOBL_18985

16. 7-methyl-3-oxo-6-octenoyl-CoA:acetyl-CoA C-acyltransferase, EC 2.3.1.9, 2.3.1.16
   CoA + 7-Methyl-3-oxo-6-octenoyl-CoA ⇌ Acetyl-CoA + 5-Methylhex-4-enoyl-CoA  (cytosol)
   Genes: OCPOBL_18985

17. 3-methylcrotonyl-CoA:acetyl-CoA C-acyltransferase, EC 2.3.1.9, 2.3.1.16
   CoA + 5-Methyl-3-oxo-4-hexenoyl-CoA ⇌ H+ + Acetyl-CoA + Dimethylacryloyl-CoA  (cytosol)
   Genes: OCPOBL_18985

18. acetyl-CoA C-acyltransferase, putative / 3-ketoacyl-CoA thiolase, putative, EC 2.3.1.9, 2.3.1.16
   CoA + 3alpha,7alpha-Dihydroxy-5beta-24-oxocholestanoyl-CoA → Propionyl-CoA + Chenodeoxyglycocholoyl-CoA  (cytosol)
   Genes: OCPOBL_18985

19. 3-ketoacyl-CoA thiolase, EC 2.3.1.9, 2.3.1.16
   CoA + 3-Oxostearoyl-CoA → H+ + Acetyl-CoA + Palmitoyl-CoA  (cytosol)
   Genes: OCPOBL_18985

20. acyl-CoA oxidase (hexadecanoyl-CoA), peroxisomal, EC 1.3.3.6
   O2 + Palmitoyl-CoA → H2O2 + (2E)-Hexadecenoyl-CoA  (cytosol)
   Genes: OCPOBL_03355

21. acyl-CoA oxidase (octadecanoyl-CoA), peroxisomal, EC 1.3.3.6
   H+ + O2 + strcoa → H2O2 + (2E)-Octadecenoyl-CoA  (cytosol)
   Genes: OCPOBL_03355

22. acyl-CoA oxidase, EC 1.3.3.6
   O2 + Myristoyl-CoA → H2O2 + (2E)-Tetradecenoyl-CoA  (cytosol)
   Genes: OCPOBL_03355

23. acyl-CoA oxidase (dodecanoyl-CoA), peroxisomal, EC 1.3.3.6
   O2 + Lauroyl-CoA → H2O2 + (2E)-Dodecenoyl-CoA  (cytosol)
   Genes: OCPOBL_03355

24. acyl-CoA oxidase (decanoyl-CoA), peroxisomal, EC 1.3.3.6
   O2 + Decanoyl-CoA → H2O2 + (2E)-Decenoyl-CoA  (cytosol)
   Genes: OCPOBL_03355